352_03182016 (cdanielmachado/kefir_paper): Transport of unknown mechanism
Organism: an organism or community that the file does not name
4 reactions.
The model file names no subsystems; reactions are grouped by the subsystem or pathway that their identifiers have in BiGG, VMH, KEGG or MetaCyc, so a group may be only a fragment of its pathway.

Boundary reactions, cytosol, both ways: Biotin.

Boundary reactions, extracellular space, both ways: Succinate; Thiamin; Trimethylamine.